Cardiolipin Biosynthesis CL(18:3(6Z,9Z,12Z)/18:3(9Z,12Z,15Z)/20:0/20:1(11Z)) (SMP0082057, PW083073)

Organism: Arabidopsis thaliana
Category: Metabolic

Description
Cardiolipin (CL) is an important component of the inner mitochondrial membrane, and it is essential for the optimal function of numerous enzymes that are involved in mitochondrial energy metabolism (Wikipedia). Cardiolipin biosynthesis occurs mainly in the mitochondria. All membrane-localized enzymes are coloured dark green in the image. First, dihydroxyacetone phosphate (or glycerone phosphate) from glycolysis is used by the chloroplastic enzyme glycerol-3-phosphate dehydrogenase [NAD(+)] to synthesize sn-glycerol 3-phosphate. Second, the mitochondrial enzyme glycerol-3-phosphate acyltransferase esterifies an acyl-group to the sn-1 position of sn-glycerol 3-phosphate to form 1-acyl-sn-glycerol 3-phosphate (lysophosphatidic acid or LPA). Third, the enzyme 1-acyl-sn-glycerol-3-phosphate acyltransferase converts LPA into phosphatidic acid (PA or 1,2-diacyl-sn-glycerol 3-phosphate) by esterifying an acyl-group to the sn-2 position of the glycerol backbone. PA is then transferred to the inner mitochondrial membrane to continue cardiolipin synthesis. Fourth, magnesium-dependent phosphatidate cytidylyltransferase catalyzes the conversion of PA into CDP-diacylglycerol. Fifth, CDP-diacylglycerol--glycerol-3-phosphate 3-phosphatidyltransferase synthesizes phosphatidylglycerophosphate (PGP). Sixth, phosphatidylglycerophosphatase and protein-tyrosine phosphatase dephosphorylates PGP to form phosphatidylglycerol (PG). Last, cardiolipin synthase catalyzes the synthesis of cardiolipin by transferring a phosphatidyl group from a second CDP-diacylglycerol to PG. It requires a divalent metal cation cofactor.

Reactions and transport
1. NADH + Dihydroxyacetone phosphate + Hydrogen Ion => NAD + Glycerol 3-phosphate; catalysed by Glycerol-3-phosphate dehydrogenase [NAD(+)], chloroplastic (DHAPRD)
2. gamma-Linolenoyl-CoA + Glycerol 3-phosphate => Coenzyme A + LPA(18:3(6Z,9Z,12Z)/0:0); catalysed by glycerol-3-phosphate acyltransferase 1 (GPAT1)
3. alpha-Linolenoyl-CoA + LPA(18:3(6Z,9Z,12Z)/0:0) => Coenzyme A + PA(18:3(6Z,9Z,12Z)/18:3(9Z,12Z,15Z)); catalysed by 1-acyl-sn-glycerol-3-phosphate acyltransferase 3 (LPAT3)
4. Transport: PA(18:3(6Z,9Z,12Z)/18:3(9Z,12Z,15Z)) [Mitochondrial Outer Membrane] => PA(18:3(6Z,9Z,12Z)/18:3(9Z,12Z,15Z)) [Mitochondrial Inner Membrane]
5. Cytidine triphosphate + PA(18:3(6Z,9Z,12Z)/18:3(9Z,12Z,15Z)) => CDP-DG(18:3(6Z,9Z,12Z)/18:3(9Z,12Z,15Z)) + Pyrophosphate; catalysed by Phosphatidate cytidylyltransferase 1 (CDS1); EC 2.7.7.41
6. CDP-DG(18:3(6Z,9Z,12Z)/18:3(9Z,12Z,15Z)) + Glycerol 3-phosphate => Cytidine monophosphate + PGP(18:3(6Z,9Z,12Z)/18:3(9Z,12Z,15Z)); catalysed by CDP-diacylglycerol--glycerol-3-phosphate 3-phosphatidyltransferase 1, chloroplastic (PGP1); EC 2.7.8.5
7. Water + PGP(18:3(6Z,9Z,12Z)/18:3(9Z,12Z,15Z)) => PG(18:3(6Z,9Z,12Z)/18:3(9Z,12Z,15Z)) + Phosphate; catalysed by Putative dual specificity protein phosphatase DSP8 (AT2G35680)
8. CDP-DG(20:0/20:1(11Z)) + PG(18:3(6Z,9Z,12Z)/18:3(9Z,12Z,15Z)) => Cytidine monophosphate + CL(18:3(6Z,9Z,12Z)/18:3(9Z,12Z,15Z)/20:0/20:1(11Z)); catalysed by Cardiolipin synthase (CMP-forming), mitochondrial (CLS)

Linked pathways
Glycolysis via Dihydroxyacetone phosphate

Proteins
Cardiolipin synthase (CMP-forming), mitochondrial (CLS, Q93YW7); Phosphatidate cytidylyltransferase 1 (CDS1, O04928); 1-acyl-sn-glycerol-3-phosphate acyltransferase 3 (LPAT3, Q9SYC8); Putative dual specificity protein phosphatase DSP8 (AT2G35680, Q9ZQP1); glycerol-3-phosphate acyltransferase 1 (GPAT1, Q9SHJ5); CDP-diacylglycerol--glycerol-3-phosphate 3-phosphatidyltransferase 1, chloroplastic (PGP1, O80952); Glycerol-3-phosphate dehydrogenase [NAD(+)] 1, chloroplastic (DHAPRD, Q9SCX9)

Metabolites
CDP-DG(18:3(6Z,9Z,12Z)/18:3(9Z,12Z,15Z)); CDP-DG(20:0/20:1(11Z)); CL(18:3(6Z,9Z,12Z)/18:3(9Z,12Z,15Z)/20:0/20:1(11Z)); Coenzyme A; Cytidine monophosphate; Cytidine triphosphate; Dihydroxyacetone phosphate; Glycerol 3-phosphate; Hydrogen Ion; LPA(18:3(6Z,9Z,12Z)/0:0); NAD; NADH; PA(18:3(6Z,9Z,12Z)/18:3(9Z,12Z,15Z)); PG(18:3(6Z,9Z,12Z)/18:3(9Z,12Z,15Z)); PGP(18:3(6Z,9Z,12Z)/18:3(9Z,12Z,15Z)); Phosphate; Pyrophosphate; Water; alpha-Linolenoyl-CoA; gamma-Linolenoyl-CoA